Methylglyoxal Metabolism in an organism or community that the file does not name
Subsystem of lane121s003996_shovill (franciscozorrilla/soil_auxo), a genome-scale metabolic model of an organism or community that the file does not name. It holds 7 reactions and 6 genes.
The model file names no subsystems; reactions are grouped by the subsystem or pathway that their identifiers have in BiGG, VMH, KEGG or MetaCyc, so a group may be only a fragment of its pathway.

reaction | equation | compartment | EC | gene rule | PMID
AACTOOR: Aminoacetone:oxygen oxidoreductase(deaminating)(flavin-containing) | Aminoacetone + H2O + O2 => Hydrogen peroxide + Methylglyoxal + Ammonium | cytosol | 1.4.3.21, 1.4.3.4, 1.4.3.6 | - | -
ALR2: Aldose reductase (methylglyoxal) | H+ + Methylglyoxal + NADPH => Acetol cytosol + NADP+ | cytosol | 1.1.1.- | - | -
LALDO2x: D-Lactaldehyde:NAD+ 1-oxidoreductase | H+ + Methylglyoxal + NADH => D-Lactaldehyde + NAD+ | cytosol | 1.1.1.78, 1.1.1.79 | contig00005_160 | -
LALDO3: L-Lactaldehyde:NADP+ 1-oxidoreductase | H+ + Methylglyoxal + NADPH => L-Lactaldehyde + NADP+ | cytosol | 1.1.1.283, 1.2.1.49 | contig00001_186 | -
LGTHL: Lactoylglutathione lyase | Reduced glutathione + Methylglyoxal => (R)-S-Lactoylglutathione | cytosol | 4.4.1.5 | contig00001_732 | -
GLYOX: Hydroxyacylglutathione hydrolase | H2O + (R)-S-Lactoylglutathione => Reduced glutathione + H+ + D-Lactate | cytosol | 3.1.2.6 | contig00002_474 or contig00002_99 | -
MGSA: Methylglyoxal synthase | Dihydroxyacetone phosphate => Methylglyoxal + Phosphate | cytosol | 4.2.3.3 | contig00002_331 (can also be spontaneous) | -

Genes: contig00002_474, contig00002_99, contig00005_160, contig00001_186, contig00001_732, contig00002_331